# Microbial metabolism in diverse environments - Claveliimonas bilis
KEGG pathway cbil01120
Organism: Claveliimonas bilis (Prokaryotes > Bacteria > Clostridia > Claveliimonas)
Derived from the reference map by orthology, which does not show that the pathway is active here.
Class: Pathway map

[Pentose phosphate pathway, non-oxidative phase, fructose-6P => ribose-5P (module M00007, complete in this genome)]
1) D-Fructose 6-phosphate + D-Glyceraldehyde 3-phosphate <=> D-Erythrose 4-phosphate + D-Xylulose 5-phosphate (R01067, EC 2.2.1.1). Catalysed by transketolase: EUBC25_09200, tkt (EUBC25_09210), tkt (EUBC25_15230), EUBC25_15240.
2) D-Erythrose 4-phosphate + D-Fructose 6-phosphate <=> Sedoheptulose 7-phosphate + D-Glyceraldehyde 3-phosphate. Sedoheptulose 7-phosphate + D-Glyceraldehyde 3-phosphate <=> D-Erythrose 4-phosphate + D-Fructose 6-phosphate (R08575, EC 2.2.1.2). Catalysed by transaldolase: tal (EUBC25_15220).
3) Sedoheptulose 7-phosphate + D-Glyceraldehyde 3-phosphate <=> D-Ribose 5-phosphate + D-Xylulose 5-phosphate (R01641, EC 2.2.1.1). Catalysed by transketolase: EUBC25_09200, tkt, EUBC25_15240.
4) D-Xylulose 5-phosphate <=> D-Ribulose 5-phosphate. D-Ribulose 5-phosphate <=> D-Xylulose 5-phosphate (R01529, EC 5.1.3.1). Catalysed by ribulose-phosphate 3-epimerase: EUBC25_20530.
5) D-Ribulose 5-phosphate <=> D-Ribose 5-phosphate. D-Ribose 5-phosphate <=> D-Ribulose 5-phosphate (R01056, EC 5.3.1.6). Catalysed by ribose 5-phosphate isomerase B: EUBC25_11100.

[Phosphate acetyltransferase-acetate kinase pathway, acetyl-CoA => acetate (module M00579, complete in this genome)]
1) Acetyl-CoA <=> Acetyl phosphate. Acetyl-CoA + Orthophosphate <=> CoA + Acetyl phosphate (R00230, EC 2.3.1.8). Catalysed by phosphate acetyltransferase: eutD (EUBC25_25990).
2) Acetyl phosphate <=> Acetate. ATP + Acetate <=> ADP + Acetyl phosphate (R00315, EC 2.7.2.1). Catalysed by acetate kinase: EUBC25_26000.

[Reductive pentose phosphate cycle (Calvin cycle) (module M00165, partly present)]
1) CO2 + D-Ribulose 1,5-bisphosphate <=> 3-Phospho-D-glycerate. Reaction R00024. No gene is listed for this step.
2) 3-Phospho-D-glycerate <=> 3-Phospho-D-glyceroyl phosphate. ATP + 3-Phospho-D-glycerate <=> ADP + 3-Phospho-D-glyceroyl phosphate (R01512, EC 2.7.2.3). Catalysed by phosphoglycerate kinase: pgk (EUBC25_25710).
3) 3-Phospho-D-glyceroyl phosphate <=> D-Glyceraldehyde 3-phosphate. D-Glyceraldehyde 3-phosphate + Orthophosphate + NAD+ <=> 3-Phospho-D-glyceroyl phosphate + NADH + H+ (R01061, EC 1.2.1.12). Catalysed by glyceraldehyde 3-phosphate dehydrogenase (phosphorylating): gap (EUBC25_25700).
4) D-Glyceraldehyde 3-phosphate <=> Glycerone phosphate (R01015, EC 5.3.1.1). Catalysed by triosephosphate isomerase (TIM): tpiA (EUBC25_25720).
5) D-Glyceraldehyde 3-phosphate + Glycerone phosphate <=> D-Fructose 1,6-bisphosphate. D-Fructose 1,6-bisphosphate <=> Glycerone phosphate + D-Glyceraldehyde 3-phosphate (R01068, EC 4.1.2.13). Catalysed by fructose-bisphosphate aldolase, class II: EUBC25_16990, fbaA (EUBC25_17380).
6) D-Fructose 1,6-bisphosphate <=> D-Fructose 6-phosphate. D-Fructose 1,6-bisphosphate + H2O <=> D-Fructose 6-phosphate + Orthophosphate (R00762, EC 3.1.3.11). Catalysed by fructose-1,6-bisphosphatase III: fbp (EUBC25_22170).
7) D-Fructose 6-phosphate + D-Glyceraldehyde 3-phosphate <=> D-Erythrose 4-phosphate + D-Xylulose 5-phosphate. Reaction R01067 (EUBC25_09200, tkt, EUBC25_15240), as in step 1 of module M00007.
8) D-Erythrose 4-phosphate + Glycerone phosphate <=> Sedoheptulose 1,7-bisphosphate. Sedoheptulose 1,7-bisphosphate <=> Glycerone phosphate + D-Erythrose 4-phosphate (R01829, EC 4.1.2.13). Catalysed by fructose-bisphosphate aldolase, class II: EUBC25_16990, fbaA.
9) From the product of step 7: D-Erythrose 4-phosphate + D-Fructose 6-phosphate <=> Sedoheptulose 7-phosphate + D-Glyceraldehyde 3-phosphate. Reaction R08575 (tal), as in step 2 of module M00007.
10) From the product of step 8: Sedoheptulose 1,7-bisphosphate <=> Sedoheptulose 7-phosphate. Reaction R01845. No gene is listed for this step.
11) Sedoheptulose 7-phosphate + D-Glyceraldehyde 3-phosphate <=> D-Ribose 5-phosphate + D-Xylulose 5-phosphate. Reaction R01641 (EUBC25_09200, tkt, EUBC25_15240), as in step 3 of module M00007.
12) D-Ribose 5-phosphate <=> D-Ribulose 5-phosphate. Reaction R01056 (EUBC25_11100), as in step 5 of module M00007.
13) From the product of step 11: D-Xylulose 5-phosphate <=> D-Ribulose 5-phosphate. Reaction R01529 (EUBC25_20530), as in step 4 of module M00007.
14) D-Ribulose 5-phosphate <=> D-Ribulose 1,5-bisphosphate. Reaction R01523. No gene is listed for this step.

[Pentose phosphate pathway (Pentose phosphate cycle) (module M00004, partly present)]
1) beta-D-Glucose 6-phosphate <=> D-Glucono-1,5-lactone 6-phosphate. Reaction R02736 or R10907. No gene is listed for this step.
2) D-Glucono-1,5-lactone 6-phosphate <=> 6-Phospho-D-gluconate. Reaction R02035. No gene is listed for this step.
3) 6-Phospho-D-gluconate <=> D-Ribulose 5-phosphate. Reaction R01528 or R10221. No gene is listed for this step.
4) D-Ribulose 5-phosphate <=> D-Xylulose 5-phosphate. Reaction R01529 (EUBC25_20530), as in step 4 of module M00007.
5) From the product of step 3: D-Ribulose 5-phosphate <=> D-Ribose 5-phosphate. Reaction R01056 (EUBC25_11100), as in step 5 of module M00007.
6) D-Ribose 5-phosphate + D-Xylulose 5-phosphate <=> Sedoheptulose 7-phosphate + D-Glyceraldehyde 3-phosphate. Reaction R01641 (EUBC25_09200, tkt, EUBC25_15240), as in step 3 of module M00007.
7) Sedoheptulose 7-phosphate + D-Glyceraldehyde 3-phosphate <=> D-Erythrose 4-phosphate + D-Fructose 6-phosphate. Reaction R08575 (tal), as in step 2 of module M00007.
8) D-Erythrose 4-phosphate + D-Xylulose 5-phosphate <=> D-Fructose 6-phosphate + D-Glyceraldehyde 3-phosphate. Reaction R01067 (EUBC25_09200, tkt, EUBC25_15240), as in step 1 of module M00007.
9) D-Fructose 6-phosphate <=> alpha-D-Glucose 6-phosphate. alpha-D-Glucose 6-phosphate <=> D-Fructose 6-phosphate (R13199, EC 5.3.1.9). Catalysed by glucose-6-phosphate isomerase: pgi (EUBC25_13060).
10) alpha-D-Glucose 6-phosphate <=> beta-D-Glucose 6-phosphate (R02739, EC 5.3.1.9). Catalysed by glucose-6-phosphate isomerase: pgi.

[Further reactions]
  Acetyl-CoA <=> Malonyl-CoA. ATP + Acetyl-CoA + HCO3- <=> ADP + Orthophosphate + Malonyl-CoA (R00742, EC 6.4.1.2). Catalysed by acetyl-CoA carboxylase, biotin carboxylase subunit: accC (EUBC25_16950), accC (EUBC25_17590); acetyl-CoA carboxylase biotin carboxyl carrier protein: EUBC25_16940, accB (EUBC25_17570).
  Fumarate <=> (S)-Malate. (S)-Malate <=> Fumarate + H2O (R01082, EC 4.2.1.2). Catalysed by fumarate hydratase subunit alpha: fumA (EUBC25_14080); fumarate hydratase subunit beta: fumA' (EUBC25_14090).
  4-Hydroxy-2-oxopentanoate <=> Pyruvate + Acetaldehyde. Acetaldehyde + Pyruvate <=> 4-Hydroxy-2-oxopentanoate (R00750, EC 4.1.3.39). Catalysed by 4-hydroxy 2-oxovalerate aldolase: EUBC25_04240.
  Acetaldehyde <=> Acetyl-CoA. Acetaldehyde + CoA + NAD+ <=> Acetyl-CoA + NADH + H+ (R00228, EC 1.2.1.10). Catalysed by acetaldehyde dehydrogenase / alcohol dehydrogenase: adhE1 (EUBC25_08560).
  Acetyl-CoA <=> Pyruvate. 2 Reduced ferredoxin + Acetyl-CoA + CO2 + 2 H+ <=> 2 Oxidized ferredoxin + Pyruvate + CoA (R01196, EC 1.2.7.1). Catalysed by pyruvate-ferredoxin/flavodoxin oxidoreductase: nifJ2 (EUBC25_20590).
  Acetyl-CoA <=> Pyruvate. Pyruvate + CoA + Oxidized flavodoxin <=> Acetyl-CoA + CO2 + Reduced flavodoxin (R10866, EC 1.2.8.1). Catalysed by pyruvate-ferredoxin/flavodoxin oxidoreductase: nifJ2.
  Pyruvate <=> Phosphoenolpyruvate. ATP + Pyruvate + Orthophosphate <=> AMP + Phosphoenolpyruvate + Diphosphate (R00206, EC 2.7.9.1). Catalysed by pyruvate, orthophosphate dikinase: ppdK (EUBC25_06090).
  2-Oxoglutarate <=> Isocitrate. Isocitrate + NADP+ <=> 2-Oxoglutarate + CO2 + NADPH + H+ (R00267, EC 1.1.1.42). Catalysed by isocitrate dehydrogenase: EUBC25_26130.
  Oxaloacetate + Acetyl-CoA <=> Citrate. Citrate + CoA <=> Acetyl-CoA + H2O + Oxaloacetate (R00351, EC 2.3.3.3, 2.3.3.5). Catalysed by 2-methylcitrate synthase: EUBC25_14490; citrate (Re)-synthase: EUBC25_26110.
  Isocitrate <=> Oxalosuccinate. Isocitrate + NADP+ <=> Oxalosuccinate + NADPH + H+ (R01899, EC 1.1.1.42). Catalysed by isocitrate dehydrogenase: EUBC25_26130.
  Oxalosuccinate <=> 2-Oxoglutarate. Oxalosuccinate <=> 2-Oxoglutarate + CO2 (R00268, EC 1.1.1.42). Catalysed by isocitrate dehydrogenase: EUBC25_26130.
  2-Oxoglutarate <=> L-Glutamate. L-Glutamate + NADP+ + H2O <=> 2-Oxoglutarate + Ammonia + NADPH + H+ (R00248, EC 1.4.1.13, 1.4.1.4). Catalysed by glutamate dehydrogenase (NADP+): gdhA (EUBC25_02490); glutamate synthase (NADPH) small chain: aspB (EUBC25_00220), gltD (EUBC25_26320).
  Glycine <=> L-Serine. 5,10-Methylenetetrahydrofolate + Glycine + H2O <=> Tetrahydrofolate + L-Serine (R00945, EC 2.1.2.1). Catalysed by glycine hydroxymethyltransferase: glyA (EUBC25_03550).
  Hydroxypyruvate <=> D-Glycerate. D-Glycerate + NAD+ <=> Hydroxypyruvate + NADH + H+ (R01388, EC 1.1.1.29). Catalysed by glycerate dehydrogenase: EUBC25_09180, EUBC25_16960.
  D-Glycerate <=> 2-Phospho-D-glycerate. D-Glycerate + ATP <=> 2-Phospho-D-glycerate + ADP (R08572, EC 2.7.1.165). Catalysed by glycerate 2-kinase: garK (EUBC25_08120).
  2-Phospho-D-glycerate <=> Phosphoenolpyruvate. 2-Phospho-D-glycerate <=> Phosphoenolpyruvate + H2O (R00658, EC 4.2.1.11). Catalysed by enolase 1/2/3: eno (EUBC25_18090).
  Phenylacetic acid <=> Phenylacetyl-CoA. ATP + Phenylacetic acid + CoA <=> AMP + Diphosphate + Phenylacetyl-CoA (R02539, EC 6.2.1.30). Catalysed by phenylacetate-CoA ligase: paaK (EUBC25_05320), EUBC25_05360, EUBC25_12190.
  Formate + Tetrahydrofolate <=> 10-Formyltetrahydrofolate. Tetrahydrofolate + Formate + ATP <=> ADP + Orthophosphate + 10-Formyltetrahydrofolate (R00943, EC 6.3.4.3). Catalysed by formate--tetrahydrofolate ligase: fhs (EUBC25_00270).
  10-Formyltetrahydrofolate <=> 5,10-Methenyltetrahydrofolate. 5,10-Methenyltetrahydrofolate + H2O <=> 10-Formyltetrahydrofolate + H+ (R01655, EC 3.5.4.9). Catalysed by methylenetetrahydrofolate dehydrogenase (NADP+) / methenyltetrahydrofolate cyclohydrolase: folD (EUBC25_02100).
  5,10-Methenyltetrahydrofolate <=> 5,10-Methylenetetrahydrofolate. 5,10-Methylenetetrahydrofolate + NADP+ <=> 5,10-Methenyltetrahydrofolate + NADPH (R01220, EC 1.5.1.5). Catalysed by methylenetetrahydrofolate dehydrogenase (NADP+) / methenyltetrahydrofolate cyclohydrolase: folD.
  5,10-Methylenetetrahydrofolate <=> 5-Methyltetrahydrofolate. 5-Methyltetrahydrofolate + NAD+ <=> 5,10-Methylenetetrahydrofolate + NADH + H+ (R07168, EC 1.5.1.54). Catalysed by methylenetetrahydrofolate reductase (NADH): metF (EUBC25_26410).
  L-Aspartate <=> 4-Phospho-L-aspartate. ATP + L-Aspartate <=> ADP + 4-Phospho-L-aspartate (R00480, EC 2.7.2.4). Catalysed by aspartate kinase: EUBC25_22240, EUBC25_27450.
  4-Phospho-L-aspartate <=> L-Aspartate 4-semialdehyde. L-Aspartate 4-semialdehyde + Orthophosphate + NADP+ <=> 4-Phospho-L-aspartate + NADPH + H+ (R02291, EC 1.2.1.11). Catalysed by aspartate-semialdehyde dehydrogenase: asd (EUBC25_01160).
  L-Ribulose 5-phosphate <=> D-Xylulose 5-phosphate (R05850, EC 5.1.3.4). Catalysed by L-ribulose-5-phosphate 4-epimerase: araD (EUBC25_11120).
  D-Fructose 6-phosphate <=> D-Fructose 1,6-bisphosphate. ATP + D-Fructose 6-phosphate <=> ADP + D-Fructose 1,6-bisphosphate (R00756, EC 2.7.1.11). Catalysed by 6-phosphofructokinase 1: pfkA (EUBC25_10400); ATP-dependent phosphofructokinase / diphosphate-dependent phosphofructokinase: pfp (EUBC25_07780), pfkA (EUBC25_15170), pfp (EUBC25_19580).
  Oxaloacetate <=> Phosphoenolpyruvate. ATP + Oxaloacetate <=> ADP + Phosphoenolpyruvate + CO2 (R00341, EC 4.1.1.49). Catalysed by phosphoenolpyruvate carboxykinase (ATP): pckA (EUBC25_06240).
  Acetaldehyde <=> Acetate. Acetaldehyde + NAD+ + H2O <=> Acetate + NADH + H+ (R00710, EC 1.2.1.3). Catalysed by aldehyde dehydrogenase (NAD+): EUBC25_06330.
  Glycolate <=> Glyoxylate. Glycolate + NAD+ <=> Glyoxylate + NADH + H+ (R00717, EC 1.1.1.29). Catalysed by glycerate dehydrogenase: EUBC25_09180, EUBC25_16960.
  Pyruvate <=> Phosphoenolpyruvate. ATP + Pyruvate <=> ADP + Phosphoenolpyruvate (R00200, EC 2.7.1.40). Catalysed by pyruvate kinase: pyk (EUBC25_25780).
  Pyruvate <=> Acetyl-CoA. Pyruvate + CoA + NAD+ <=> Acetyl-CoA + CO2 + NADH + H+ (R00209, EC 1.2.1.104). Catalysed by dihydrolipoyl dehydrogenase: EUBC25_18310.
  Pyruvate <=> Acetyl-CoA. Acetyl-CoA + Formate <=> CoA + Pyruvate (R00212, EC 2.3.1.54). Catalysed by formate C-acetyltransferase: pflB (EUBC25_16310), pflB (EUBC25_18900).
  L-Glutamate <=> L-Glutamine. 2 L-Glutamate + 2 Oxidized ferredoxin <=> L-Glutamine + 2-Oxoglutarate + 2 Reduced ferredoxin + 2 H+ (R00021, EC 1.4.7.1). Catalysed by glutamate synthase (ferredoxin): EUBC25_26330.
  L-Glutamate <=> L-Glutamine. 2 L-Glutamate + NADP+ <=> L-Glutamine + 2-Oxoglutarate + NADPH + H+ (R00114, EC 1.4.1.13). Catalysed by glutamate synthase (NADPH) small chain: aspB, gltD.
  2-Oxoglutarate <=> Succinyl-CoA. 2-Oxoglutarate + CoA + NAD+ <=> Succinyl-CoA + CO2 + NADH + H+ (R08549, EC 1.2.1.105). Catalysed by dihydrolipoyl dehydrogenase: EUBC25_18310.
  L-Glutamate <=> L-Glutamyl-tRNA(Glu). tRNA(Glu) + L-Glutamate + ATP <=> L-Glutamyl-tRNA(Glu) + Diphosphate + AMP (R05578, EC 6.1.1.17). Catalysed by glutamyl-tRNA synthetase: gltX (EUBC25_01960).
  Porphobilinogen <=> Hydroxymethylbilane. 4 Porphobilinogen + H2O <=> Hydroxymethylbilane + 4 Ammonia (R00084, EC 2.5.1.61). Catalysed by hydroxymethylbilane synthase: hemC (EUBC25_20800).
  Hydroxymethylbilane <=> Uroporphyrinogen III. Hydroxymethylbilane <=> Uroporphyrinogen III + H2O (R03165, EC 4.2.1.75). Catalysed by uroporphyrinogen III methyltransferase / synthase: EUBC25_20810.
  Uroporphyrinogen III <=> Precorrin 2. 2 S-Adenosyl-L-methionine + Uroporphyrinogen III <=> 2 S-Adenosyl-L-homocysteine + Precorrin 2 (R03194, EC 2.1.1.107). Catalysed by uroporphyrinogen III methyltransferase / synthase: EUBC25_20810.
  3-Phospho-D-glycerate <=> 3-Phosphonooxypyruvate. 3-Phospho-D-glycerate + NAD+ <=> 3-Phosphonooxypyruvate + NADH + H+ (R01513, EC 1.1.1.95). Catalysed by D-3-phosphoglycerate dehydrogenase / 2-oxoglutarate reductase: EUBC25_25240.
  Glycerone phosphate <=> Methylglyoxal. Glycerone phosphate <=> Methylglyoxal + Orthophosphate (R01016, EC 4.2.3.3). Catalysed by methylglyoxal synthase: mgsA (EUBC25_25480), mgsA (EUBC25_28060).
  D-Fructose 6-phosphate <=> D-Fructose 1,6-bisphosphate. Diphosphate + D-Fructose 6-phosphate <=> Orthophosphate + D-Fructose 1,6-bisphosphate (R00764, EC 2.7.1.90). Catalysed by ATP-dependent phosphofructokinase / diphosphate-dependent phosphofructokinase: pfp, pfkA.
  D-Ribose 5-phosphate <=> 5-Phospho-alpha-D-ribose 1-diphosphate. ATP + D-Ribose 5-phosphate <=> AMP + 5-Phospho-alpha-D-ribose 1-diphosphate (R01049, EC 2.7.6.1). Catalysed by ribose-phosphate pyrophosphokinase: EUBC25_14950, EUBC25_25270.
  Glutaconyl-1-CoA <=> Crotonoyl-CoA. Glutaconyl-1-CoA <=> Crotonoyl-CoA + CO2 (R03028, EC 1.3.8.6, 7.2.4.5). Catalysed by carboxybiotin decarboxylase: EUBC25_26770; glutaconyl-CoA/methylmalonyl-CoA decarboxylase subunit gamma: EUBC25_26760.
  D-Lysine <=> 6-Amino-2-oxohexanoate. D-Lysine + 2-Oxo acid <=> 6-Amino-2-oxohexanoate + D-Amino acid (R02851, EC 2.6.1.21). Catalysed by D-alanine transaminase: EUBC25_16100.
  L-Serine <=> O-Acetyl-L-serine. L-Serine + Acetyl-CoA <=> O-Acetyl-L-serine + CoA (R00586, EC 2.3.1.30). Catalysed by serine O-acetyltransferase: EUBC25_02450.
  Hydrogen sulfide + O-Acetyl-L-serine <=> Acetate + L-Cysteine. O-Acetyl-L-serine + Hydrogen sulfide <=> L-Cysteine + Acetate (R00897, EC 2.5.1.47). Catalysed by cysteine synthase: EUBC25_05220, EUBC25_22490.
  L-Serine <=> 5,10-Methylenetetrahydromethanopterin. L-Serine + 5,6,7,8-Tetrahydromethanopterin <=> 5,10-Methylenetetrahydromethanopterin + Glycine + H2O (R09099, EC 2.1.2.1). Catalysed by glycine hydroxymethyltransferase: glyA.
  2-Phospho-D-glycerate <=> 3-Phospho-D-glycerate (R01518, EC 5.4.2.12). Catalysed by 2,3-bisphosphoglycerate-independent phosphoglycerate mutase: gpmI (EUBC25_25740); 2,3-bisphosphoglycerate-independent phosphoglycerate mutase: EUBC25_22230.
  alpha-D-Glucose 6-phosphate <=> beta-D-Fructose 6-phosphate (R02740, EC 5.3.1.9). Catalysed by glucose-6-phosphate isomerase: pgi.
  4-Hydroxybenzoate <=> Phenol. 4-Hydroxybenzoate <=> Phenol + CO2 (R01238, EC 4.1.1.61). Catalysed by flavin prenyltransferase: EUBC25_20390.
  L-Aspartate 4-semialdehyde <=> (2S,4S)-4-Hydroxy-2,3,4,5-tetrahydrodipicolinate. L-Aspartate 4-semialdehyde + Pyruvate <=> (2S,4S)-4-Hydroxy-2,3,4,5-tetrahydrodipicolinate + H2O (R10147, EC 4.3.3.7). Catalysed by 4-hydroxy-tetrahydrodipicolinate synthase: EUBC25_07580, dapA2 (EUBC25_22150).
  Ammonia <=> L-Glutamine. ATP + L-Glutamate + Ammonia <=> ADP + Orthophosphate + L-Glutamine (R00253, EC 6.3.1.2). Catalysed by glutamine synthetase: EUBC25_17000, glnA (EUBC25_26350), EUBC25_26360.
  3'-Phosphoadenylyl sulfate <=> Adenylyl sulfate. 3'-Phosphoadenylyl sulfate + H2O <=> Adenylyl sulfate + Orthophosphate (R00508, EC 3.1.3.7). Catalysed by bifunctional oligoribonuclease and PAP phosphatase NrnA: EUBC25_00540.
  Thiosulfate <=> Sulfite. Thiosulfate + Cyanide ion <=> Sulfite + Thiocyanate (R01931, EC 2.8.1.1). Catalysed by thiosulfate sulfurtransferase: EUBC25_06930.
  Carbamoyl phosphate <=> Ammonia + CO2. ATP + Ammonia + HCO3- <=> ADP + Carbamoyl phosphate + H2O (R00150, EC 2.7.2.2). Catalysed by carbamate kinase: arcC (EUBC25_07710).
  UDP-glucose <=> UDP-glucuronate. UDP-glucose + H2O + 2 NAD+ <=> UDP-glucuronate + 2 NADH + 2 H+ (R00286, EC 1.1.1.22). Catalysed by UDPglucose 6-dehydrogenase: ugd (EUBC25_11350), ugd (EUBC25_19010).
  Ethanol <=> Acetaldehyde. Ethanol + NAD+ <=> Acetaldehyde + NADH + H+ (R00754, EC 1.1.1.1). Catalysed by acetaldehyde dehydrogenase / alcohol dehydrogenase: adhE1.
  D-Fructose 1-phosphate <=> Glycerone phosphate. D-Fructose 1-phosphate <=> Glycerone phosphate + D-Glyceraldehyde (R02568, EC 4.1.2.13). Catalysed by fructose-bisphosphate aldolase, class II: EUBC25_16990, fbaA.
  alpha-D-Glucose <=> beta-D-Glucose (R01602, EC 5.1.3.3). Catalysed by aldose 1-epimerase: EUBC25_23390.
  beta-D-Glucose <=> beta-D-Glucose 6-phosphate. ATP + beta-D-Glucose <=> ADP + beta-D-Glucose 6-phosphate (R01600, EC 2.7.1.2). Catalysed by glucokinase: glcK (EUBC25_22030).
  alpha-D-Glucose <=> alpha-D-Glucose 6-phosphate. ATP + alpha-D-Glucose <=> ADP + alpha-D-Glucose 6-phosphate (R01786, EC 2.7.1.2). Catalysed by glucokinase: glcK.
  D-Glucose 1-phosphate <=> alpha-D-Glucose 6-phosphate (R00959, EC 5.4.2.2). Catalysed by phosphoglucomutase: EUBC25_15060.
  Butanal <=> Butanoyl-CoA. Butanal + CoA + NAD+ <=> Butanoyl-CoA + NADH + H+ (R01172, EC 1.2.1.10). Catalysed by acetaldehyde dehydrogenase / alcohol dehydrogenase: adhE1.
  Benzoyl phosphate <=> Benzoate. Benzoyl phosphate + H2O <=> Benzoate + Orthophosphate (R01421, EC 3.6.1.7). Catalysed by acylphosphatase: acyP (EUBC25_07800).
  O-Phospho-L-homoserine <=> L-Threonine. O-Phospho-L-homoserine + H2O <=> L-Threonine + Orthophosphate (R01466, EC 4.2.3.1). Catalysed by threonine synthase: thrC (EUBC25_06260).
  L-Threonine <=> Glycine. L-Threonine <=> Glycine + Acetaldehyde (R00751, EC 4.1.2.48). Catalysed by threonine aldolase: EUBC25_09420.
  L-Homoserine <=> L-Aspartate 4-semialdehyde. L-Homoserine + NAD+ <=> L-Aspartate 4-semialdehyde + NADH + H+ (R01773, EC 1.1.1.3). Catalysed by homoserine dehydrogenase: EUBC25_03070, EUBC25_22220.
  L-Homoserine <=> L-Aspartate 4-semialdehyde. L-Homoserine + NADP+ <=> L-Aspartate 4-semialdehyde + NADPH + H+ (R01775, EC 1.1.1.3). Catalysed by homoserine dehydrogenase: EUBC25_03070, EUBC25_22220.
  L-Homoserine <=> O-Succinyl-L-homoserine. Succinyl-CoA + L-Homoserine <=> CoA + O-Succinyl-L-homoserine (R01777, EC 2.3.1.46). Catalysed by homoserine O-succinyltransferase/O-acetyltransferase: metA (EUBC25_02260).
  L-Rhamnulose <=> L-Rhamnulose 1-phosphate. ATP + L-Rhamnulose <=> ADP + L-Rhamnulose 1-phosphate (R03014, EC 2.7.1.5). Catalysed by rhamnulokinase: rhaB (EUBC25_10720).
  D-Mannonate <=> D-Fructuronate. D-Mannonate + NAD+ <=> D-Fructuronate + NADH + H+ (R02454, EC 1.1.1.57). Catalysed by fructuronate reductase: EUBC25_11940.
  N-Succinyl-LL-2,6-diaminoheptanedioate <=> LL-2,6-Diaminoheptanedioate. N-Succinyl-LL-2,6-diaminoheptanedioate + H2O <=> Succinate + LL-2,6-Diaminoheptanedioate (R02734, EC 3.5.1.18). Catalysed by succinyl-diaminopimelate desuccinylase: EUBC25_18220.
  LL-2,6-Diaminoheptanedioate <=> meso-2,6-Diaminoheptanedioate (R02735, EC 5.1.1.7). Catalysed by diaminopimelate epimerase: dapF (EUBC25_07120).
  meso-2,6-Diaminoheptanedioate <=> L-Lysine. meso-2,6-Diaminoheptanedioate <=> L-Lysine + CO2 (R00451, EC 4.1.1.20). Catalysed by diaminopimelate decarboxylase: lysA (EUBC25_09700), lysA (EUBC25_25790).
  L-Fuculose 1-phosphate <=> (S)-Lactaldehyde + Glycerone phosphate. L-Fuculose 1-phosphate <=> Glycerone phosphate + (S)-Lactaldehyde (R02262, EC 4.1.2.17). Catalysed by L-fuculose-phosphate aldolase: EUBC25_10690.
  2-Carboxy-2,5-dihydro-5-oxofuran-2-acetate <=> 2-Oxo-2,3-dihydrofuran-5-acetate. 2-Carboxy-2,5-dihydro-5-oxofuran-2-acetate <=> 2-Oxo-2,3-dihydrofuran-5-acetate + CO2 (R03470, EC 4.1.1.44). Catalysed by 4-carboxymuconolactone decarboxylase: EUBC25_07990.
  D-Allose 6-phosphate <=> D-Allulose 6-phosphate (R09030, EC 5.3.1.6). Catalysed by ribose 5-phosphate isomerase B: EUBC25_11100.
  D-Allulose 6-phosphate <=> D-Fructose 6-phosphate (R09031, EC 5.1.3.-). Catalysed by D-allulose-6-phosphate 3-epimerase: EUBC25_18990.
  2-Aminoethylphosphonate <=> Phosphonoacetaldehyde. 2-Aminoethylphosphonate + Pyruvate <=> Phosphonoacetaldehyde + L-Alanine (R04152, EC 2.6.1.37). Catalysed by 2-aminoethylphosphonate-pyruvate transaminase: phnW (EUBC25_19550).
  O-Phospho-L-serine <=> 3-Phosphonooxypyruvate. O-Phospho-L-serine + 2-Oxoglutarate <=> 3-Phosphonooxypyruvate + L-Glutamate (R04173, EC 2.6.1.52). Catalysed by phosphoserine aminotransferase: EUBC25_25230.
  2,3,4,5-Tetrahydrodipicolinate <=> (2S,4S)-4-Hydroxy-2,3,4,5-tetrahydrodipicolinate. 2,3,4,5-Tetrahydrodipicolinate + NAD+ + H2O <=> (2S,4S)-4-Hydroxy-2,3,4,5-tetrahydrodipicolinate + NADH + H+ (R04198, EC 1.17.1.8). Catalysed by 4-hydroxy-tetrahydrodipicolinate reductase: dapB (EUBC25_19480), dapB (EUBC25_22160).
  2,3,4,5-Tetrahydrodipicolinate <=> (2S,4S)-4-Hydroxy-2,3,4,5-tetrahydrodipicolinate. 2,3,4,5-Tetrahydrodipicolinate + NADP+ + H2O <=> (2S,4S)-4-Hydroxy-2,3,4,5-tetrahydrodipicolinate + NADPH + H+ (R04199, EC 1.17.1.8). Catalysed by 4-hydroxy-tetrahydrodipicolinate reductase: dapB.
  N-Succinyl-LL-2,6-diaminoheptanedioate <=> N-Succinyl-2-L-amino-6-oxoheptanedioate. N-Succinyl-LL-2,6-diaminoheptanedioate + 2-Oxoglutarate <=> N-Succinyl-2-L-amino-6-oxoheptanedioate + L-Glutamate (R04475, EC 2.6.1.17). Catalysed by acetylornithine/N-succinyldiaminopimelate aminotransferase: argD (EUBC25_10550), argD (EUBC25_21880).
  Chloroacetaldehyde <=> Chloroacetic acid. Chloroacetaldehyde + NAD+ + H2O <=> Chloroacetic acid + NADH + H+ (R05286, EC 1.2.1.3). Catalysed by aldehyde dehydrogenase (NAD+): EUBC25_06330.
  trans-3-Chloro-2-propene-1-ol <=> trans-3-Chloroallyl aldehyde. trans-3-Chloro-2-propene-1-ol + NAD+ <=> trans-3-Chloroallyl aldehyde + NADH + H+ (R05233, EC 1.1.1.1). Catalysed by acetaldehyde dehydrogenase / alcohol dehydrogenase: adhE1.
  trans-3-Chloroallyl aldehyde <=> trans-3-Chloroacrylic acid. trans-3-Chloroallyl aldehyde + H2O <=> trans-3-Chloroacrylic acid + 2 H+ (R05237, EC 1.2.1.3). Catalysed by aldehyde dehydrogenase (NAD+): EUBC25_06330.
  cis-3-Chloro-2-propene-1-ol <=> cis-3-Chloroallyl aldehyde. cis-3-Chloro-2-propene-1-ol + NAD+ <=> cis-3-Chloroallyl aldehyde + NADH + H+ (R05234, EC 1.1.1.1). Catalysed by acetaldehyde dehydrogenase / alcohol dehydrogenase: adhE1.
  cis-3-Chloroallyl aldehyde <=> cis-3-Chloroacrylic acid. cis-3-Chloroallyl aldehyde + H2O <=> cis-3-Chloroacrylic acid + 2 H+ (R05238, EC 1.2.1.3). Catalysed by aldehyde dehydrogenase (NAD+): EUBC25_06330.
  Lactoyl-CoA <=> (S)-Lactate. Lactoyl-CoA + Acetate <=> (S)-Lactate + Acetyl-CoA (R05508, EC 2.8.3.1). Catalysed by propionate CoA-transferase: EUBC25_06400.
  1-Hydroxymethylnaphthalene <=> 1-Naphthaldehyde. 1-Hydroxymethylnaphthalene + NAD+ <=> 1-Naphthaldehyde + NADH + H+ (R06917, EC 1.1.1.1). Catalysed by acetaldehyde dehydrogenase / alcohol dehydrogenase: adhE1.
  (2-Naphthyl)methanol <=> 2-Naphthaldehyde. (2-Naphthyl)methanol + NAD+ <=> 2-Naphthaldehyde + NADH + H+ (R06927, EC 1.1.1.1). Catalysed by acetaldehyde dehydrogenase / alcohol dehydrogenase: adhE1.
  Gallate <=> 1,2,3-Trihydroxybenzene. Gallate <=> 1,2,3-Trihydroxybenzene + CO2 (R03247, EC 4.1.1.59). Catalysed by gallate decarboxylase subunit C: EUBC25_14030.

[Modules complete in this genome]
  Pentose phosphate pathway, non-oxidative phase, fructose-6P => ribose-5P (M00007)
  Phosphate acetyltransferase-acetate kinase pathway, acetyl-CoA => acetate (M00579)
